Aminobenzoate degradation in Thioalkalivibrio nitratireducens (strain DSM 14787 / UNIQEM 213 / ALEN2)
Subsystem of Path2Models BMID000000142488, a genome-scale metabolic model of Thioalkalivibrio nitratireducens (strain DSM 14787 / UNIQEM 213 / ALEN2). It holds 3 reactions and 2 genes.
The model assigns no subsystems; reactions are grouped by the KEGG pathway of their KEGG reaction, so a group may be only a fragment of its pathway. Arrows are two-way because the pipeline did not curate directions.

- H2O + crotonoyl-CoA(4-) <=> (S)-3-hydroxybutanoyl-CoA(4-) in the intracellular. (S)-3-Hydroxybutanoyl-CoA hydro-lyase (EC 4.2.1.-, 4.2.1.116, 4.2.1.17, 4.2.1.55), encoded by TVNIR_1036.
- 3 H(+) + NADH(2-) + anthranilate + dioxygen <=> CO(2) + NH4(+) + catechol + NAD(+) in the intracellular. Anthranilate,NADH:oxygen oxidoreductase (1,2-hydroxylating, deaminating, decarboxylating) (EC 1.14.12.1), encoded by TVNIR_1838.
- 3 H(+) + anthranilate + dioxygen + NADPH <=> CO(2) + NH4(+) + catechol + NADP(+) in the intracellular. Anthranilate,NADPH:oxygen oxidoreductase (1,2-hydroxylating, deaminating, decarboxylating) (EC 1.14.12.1), encoded by TVNIR_1838.